Citric Acid Cycle in an organism or community that the file does not name
Subsystem of SRR9274972.asm1 (Gibbons-Lab/2021_microbiome_course_data), a genome-scale metabolic model of an organism or community that the file does not name. It holds 12 reactions and 14 genes.
The model file names no subsystems; reactions are grouped by the subsystem or pathway that their identifiers have in BiGG, VMH, KEGG or MetaCyc, so a group may be only a fragment of its pathway.

- FADH2 + Fumarate => FAD + Succinate in the cytosol. FRD (EC 1.3.5.1), encoded by k141_12_31 or (k141_12_31 and k141_12_32).
- ATP + CoA + Succinate <=> ADP + Phosphate + Succinyl-CoA in the cytosol. Succinyl-CoA synthetase (ADP-forming) (EC 6.2.1.5), encoded by k141_14_200 and k141_14_201.
- Fumarate + Menaquinol 8 => Menaquinone 8 + Succinate in the cytosol. Fumarate reductase, encoded by k141_12_31 or (k141_12_31 and k141_12_32).
- 2-Demethylmenaquinol 8 + Fumarate => 2-Demethylmenaquinone 8 + Succinate in the cytosol. Fumarate reductase (EC 1.3.99.1), encoded by k141_12_31 or (k141_12_31 and k141_12_32).
- L-Malate + NAD+ <=> H+ + NADH + Oxaloacetate in the cytosol. Malate dehydrogenase (EC 1.1.1.299, 1.1.1.37), encoded by k141_15_237.
- Acetyl-CoA + H2O + Oxaloacetate => Citrate + CoA + H+ in the cytosol. Citrate synthase (EC 2.3.3.1, 2.3.3.16, 2.3.3.3), encoded by k141_12_171.
- Citrate <=> Isocitrate in the cytosol. Aconitate hydratase (EC 4.2.1.3), encoded by k141_15_172 or k141_28_241 or (k141_28_240 and k141_28_42).
- Cis-Aconitate + H2O <=> Isocitrate in the cytosol. Aconitase (half-reaction B, Isocitrate hydro-lyase) (EC 4.2.1.3), encoded by k141_15_172 or k141_28_241.
- Isocitrate + NADP+ <=> 2-Oxoglutarate + CO2 + NADPH in the cytosol. Isocitrate dehydrogenase (NADP) (EC 1.1.1.42), encoded by k141_14_168 or k141_21_45.
- 2-Oxoglutarate + CoA + NAD+ => CO2 + NADH + Succinyl-CoA in the cytosol. 2-Oxogluterate dehydrogenase (EC 1.2.1.52, 1.2.4.2, 1.8.1.4, 2.3.1.61), encoded by k141_15_56.
- Citrate <=> Cis-Aconitate + H2O in the cytosol. Aconitase (half-reaction A, Citrate hydro-lyase) (EC 4.2.1.3), encoded by k141_15_172 or k141_28_241.
- FADH2 + Fumarate => FAD + Succinate in the cytosol. Succinate dehydrogenase (EC 1.3.5.1), encoded by k141_12_31 or k141_21_40 or (k141_12_31 and k141_12_32).

Genes: k141_15_172, k141_28_241, k141_28_240, k141_28_42, k141_15_56, k141_12_171, k141_12_31, k141_12_32, k141_14_168, k141_21_45, k141_15_237, k141_21_40, k141_14_200, k141_14_201